Path2Models BMID000000142525: Valine, leucine and isoleucine degradation
Organism: Listeria monocytogenes ATCC 19117
19 reactions and 12 genes.
The model assigns no subsystems; reactions are grouped by the KEGG pathway of their KEGG reaction, so a group may be only a fragment of its pathway. Arrows are two-way because the pipeline did not curate directions.

reaction | equation | compartment | EC | gene rule | PMID
acetyl-CoA:acetoacetyl-CoA C-acetyltransferase (thioester-hydrolysing, carboxymethyl-forming) | H(+) + CoA + (3S)-3-hydroxy-3-methylglutaryl-CoA(5-) <-> acetoacetyl-CoA(4-) + H2O + acetyl-CoA(4-) | intracellular | 2.3.3.10, 4.1.3.5 | LMOATCC19117_1424 | -
Acetyl-CoA:acetyl-CoA C-acetyltransferase | CoA + acetoacetyl-CoA(4-) <-> 2 acetyl-CoA(4-) | intracellular | 2.3.1.16, 2.3.1.9 | LMOATCC19117_1423 | -
R07599 | 2 H(+) + 3-methyl-2-oxobutanoate + Thiamine diphosphate <-> CO(2) + 2-Methyl-1-hydroxypropyl-TPP | intracellular | 1.2.4.4 | LMOATCC19117_1379 or LMOATCC19117_1380 | -
R07600 | H(+) + [Dihydrolipoyllysine-residue (2-methylpropanoyl)transferase] S-(2-methylpropanoyl)dihydrolipoyllysine + Thiamine diphosphate <-> 2-Methyl-1-hydroxypropyl-TPP + Enzyme N6-(lipoyl)lysine | intracellular | 1.2.4.4 | LMOATCC19117_1379 or LMOATCC19117_1380 | -
enzyme N6-(dihydrolipoyl)lysine:NAD+ oxidoreductase | H(+) + NADH(2-) + Enzyme N6-(lipoyl)lysine <-> dihydrolipoylprotein + NAD(+) | intracellular | 1.8.1.4 | LMOATCC19117_1077 or LMOATCC19117_1378 or LMOATCC19117_1379 or LMOATCC19117_1380 or LMOATCC19117_1381 or LMOATCC19117_1074 or LMOATCC19117_1075 or LMOATCC19117_1076 | -
(S)-2-methylbutanoyl-CoA:enzyme N6-(dihydrolipoyl)lysine S-(2-methylbutanoyl)transferase | dihydrolipoylprotein + 2-methylbutanoyl-CoA <-> CoA + [Dihydrolipoyllysine-residue (2-methylpropanoyl)transferase] S-(2-methylbutanoyl)dihydrolipoyllysine | intracellular | 2.3.1.168 | LMOATCC19117_1381 or LMOATCC19117_1077 or LMOATCC19117_1378 or LMOATCC19117_1379 or LMOATCC19117_1380 | -
R07604 | H(+) + [Dihydrolipoyllysine-residue (2-methylpropanoyl)transferase] S-(2-methylbutanoyl)dihydrolipoyllysine + Thiamine diphosphate <-> 2-Methyl-1-hydroxybutyl-TPP + Enzyme N6-(lipoyl)lysine | intracellular | 1.2.4.4 | LMOATCC19117_1379 or LMOATCC19117_1380 or LMOATCC19117_1077 or LMOATCC19117_1378 or LMOATCC19117_1381 | -
R07603 | 2 H(+) + (S)-3-methyl-2-oxovalerate + Thiamine diphosphate <-> CO(2) + 2-Methyl-1-hydroxybutyl-TPP | intracellular | 1.2.4.4 | LMOATCC19117_1379 or LMOATCC19117_1380 or LMOATCC19117_1077 or LMOATCC19117_1378 or LMOATCC19117_1381 | -
(S)-Methylmalonate semialdehyde:NAD+ oxidoreductase (CoA-propanoylating) | CoA + NAD(+) + (S)-methylmalonate semialdehyde <-> NADH(2-) + CO(2) + propionyl-CoA(4-) | intracellular | 1.2.1.27 | LMOATCC19117_0401 | -
R07601 | 2 H(+) + 4-methyl-2-oxopentanoate + Thiamine diphosphate <-> CO(2) + 3-Methyl-1-hydroxybutyl-TPP | intracellular | 1.2.4.4 | LMOATCC19117_1379 or LMOATCC19117_1380 | -
R07602 | H(+) + [Dihydrolipoyllysine-residue (2-methylpropanoyl)transferase] S-(3-methylbutanoyl)dihydrolipoyllysine + Thiamine diphosphate <-> 3-Methyl-1-hydroxybutyl-TPP + Enzyme N6-(lipoyl)lysine | intracellular | 1.2.4.4 | LMOATCC19117_1379 or LMOATCC19117_1380 | -
L-leucine:NAD+ oxidoreductase (deaminating) | H(+) + NADH(2-) + NH4(+) + 4-methyl-2-oxopentanoate <-> L-leucine zwitterion + H2O + NAD(+) | intracellular | 1.4.1.9 | LMOATCC19117_1000 | -
L-Leucine:2-oxoglutarate aminotransferase | 4-methyl-2-oxopentanoate + L-glutamate <-> L-leucine zwitterion + 2-oxoglutarate | intracellular | 2.6.1.42, 2.6.1.6, 2.6.1.67 | LMOATCC19117_1000 | -
L-Valine:2-oxoglutarate aminotransferase | 3-methyl-2-oxobutanoate + L-glutamate <-> L-valine zwitterion + 2-oxoglutarate | intracellular | 2.6.1.42, 2.6.1.6 | LMOATCC19117_1000 | -
L-Isoleucine:2-oxoglutarate aminotransferase | 2-oxoglutarate + L-isoleucine zwitterion <-> (S)-3-methyl-2-oxovalerate + L-glutamate | intracellular | 2.6.1.42, 2.6.1.67 | LMOATCC19117_1000 | -
L-Isoleucine:oxygen oxidoreductase (deaminating) | H2O + L-isoleucine zwitterion + dioxygen <-> NH4(+) + hydrogen peroxide + (S)-3-methyl-2-oxovalerate | intracellular | 1.4.3.2 | LMOATCC19117_1000 | -
L-Valine:NAD+ oxidoreductase(deaminating) | H(+) + NADH(2-) + NH4(+) + 3-methyl-2-oxobutanoate <-> L-valine zwitterion + H2O + NAD(+) | intracellular | 1.4.1.23, 1.4.1.9 | LMOATCC19117_1000 | -
2-methylpropanoyl-CoA:enzyme N6-(dihydrolipoyl)lysine S-(2-methylpropanoyl)transferase | dihydrolipoylprotein + isobutyryl-CoA <-> CoA + [Dihydrolipoyllysine-residue (2-methylpropanoyl)transferase] S-(2-methylpropanoyl)dihydrolipoyllysine | intracellular | 2.3.1.168 | LMOATCC19117_1381 | -
3-methylbutanoyl-CoA:enzyme N6-(dihydrolipoyl)lysine S-(3-methylbutanoyl)transferase | dihydrolipoylprotein + isovaleryl-CoA <-> CoA + [Dihydrolipoyllysine-residue (2-methylpropanoyl)transferase] S-(3-methylbutanoyl)dihydrolipoyllysine | intracellular | 2.3.1.168 | LMOATCC19117_1381 | -